# 2-Oxocarboxylic acid metabolism - Streptococcus equi subsp. equi 4047
KEGG pathway seu01210
Organism: Streptococcus equi subsp. equi 4047 (Prokaryotes > Bacteria > Bacilli > Streptococcus)
The steps and any description are KEGG's general ones. This genome's genes are matched to them by orthology.
Class: Pathway map

[Reactions]
3-Methyl-2-oxobutanoic acid <=> L-Valine. L-Valine + 2-Oxoglutarate <=> 3-Methyl-2-oxobutanoic acid + L-Glutamate (R01214, EC 2.6.1.42). Catalysed by branched-chain amino acid aminotransferase: SEQ_1337.
(S)-3-Methyl-2-oxopentanoic acid <=> L-Isoleucine. L-Isoleucine + 2-Oxoglutarate <=> (S)-3-Methyl-2-oxopentanoic acid + L-Glutamate (R02199, EC 2.6.1.42). Catalysed by branched-chain amino acid aminotransferase: SEQ_1337.
L-Aspartate => 4-Phospho-L-aspartate. ATP + L-Aspartate <=> ADP + 4-Phospho-L-aspartate (R00480, EC 2.7.2.4). Catalysed by aspartate kinase: SEQ_1955.
4-Phospho-L-aspartate => L-Aspartate 4-semialdehyde. L-Aspartate 4-semialdehyde + Orthophosphate + NADP+ <=> 4-Phospho-L-aspartate + NADPH + H+ (R02291, EC 1.2.1.11). Catalysed by aspartate-semialdehyde dehydrogenase: SEQ_1080.
2-Oxoglutarate <=> L-Glutamate. L-Alanine + 2-Oxoglutarate <=> Pyruvate + L-Glutamate (R00258, EC 2.6.1.2). Catalysed by alanine-synthesizing transaminase: SEQ_0458.
2-Oxoglutarate => Succinyl-CoA. 2-Oxoglutarate + CoA + NAD+ <=> Succinyl-CoA + CO2 + NADH + H+ (R08549, EC 1.2.1.105). Catalysed by dihydrolipoyl dehydrogenase: SEQ_1403.
2-Oxoadipate => Glutaryl-CoA. 2-Oxoadipate + CoA + NAD+ <=> Glutaryl-CoA + CO2 + NADH + H+ (R01933, EC 1.2.1.-). Catalysed by dihydrolipoyl dehydrogenase: SEQ_1403.
Pyruvate => Acetyl-CoA. Pyruvate + CoA + NAD+ <=> Acetyl-CoA + CO2 + NADH + H+ (R00209, EC 1.2.1.104). Catalysed by pyruvate dehydrogenase E1 component subunit alpha: SEQ_1406; pyruvate dehydrogenase E1 component subunit beta: SEQ_1405; dihydrolipoyl dehydrogenase: SEQ_1403; pyruvate dehydrogenase E2 component (dihydrolipoyllysine-residue acetyltransferase): SEQ_1404.
3-Methyl-2-oxobutanoic acid => 2-Methylpropanoyl-CoA. 3-Methyl-2-oxobutanoic acid + CoA + NAD+ <=> 2-Methylpropanoyl-CoA + CO2 + NADH + H+ (R01210, EC 1.2.1.25). Catalysed by dihydrolipoyl dehydrogenase: SEQ_1403.
2-Oxobutanoate <=> (S)-2-Aminobutanoate. (S)-2-Aminobutanoate + 2-Oxoglutarate <=> 2-Oxobutanoate + L-Glutamate (R10991, EC 2.6.1.42). Catalysed by branched-chain amino acid aminotransferase: SEQ_1337.
(S)-3-Methyl-2-oxopentanoic acid => (S)-2-Methylbutanoyl-CoA. (S)-3-Methyl-2-oxopentanoic acid + CoA + NAD+ <=> (S)-2-Methylbutanoyl-CoA + CO2 + NADH + H+ (R03171, EC 1.2.1.25). Catalysed by dihydrolipoyl dehydrogenase: SEQ_1403.
4-Methyl-2-oxopentanoate <=> L-Leucine. L-Leucine + 2-Oxoglutarate <=> 4-Methyl-2-oxopentanoate + L-Glutamate (R01090, EC 2.6.1.42). Catalysed by branched-chain amino acid aminotransferase: SEQ_1337.
4-Methyl-2-oxopentanoate => 3-Methylbutanoyl-CoA. 4-Methyl-2-oxopentanoate + CoA + NAD+ <=> 3-Methylbutanoyl-CoA + CO2 + NADH + H+ (R01651, EC 1.2.1.25). Catalysed by dihydrolipoyl dehydrogenase: SEQ_1403.
Links 2-Oxo-5-methylthiopentanoic acid and Homomethionine. 2-Oxo-5-methylthiopentanoic acid + L-Amino acid <=> Homomethionine + 2-Oxo acid (R08622, EC 2.6.1.-). Catalysed by branched-chain amino acid aminotransferase: SEQ_1337.
Links 2-Oxo-6-methylthiohexanoic acid and Dihomomethionine. 2-Oxo-6-methylthiohexanoic acid + L-Amino acid <=> Dihomomethionine + 2-Oxo acid (R08626, EC 2.6.1.-). Catalysed by branched-chain amino acid aminotransferase: SEQ_1337.

[Modules complete in this genome]
Pyruvate oxidation, pyruvate => acetyl-CoA (M00307)
